Metabolic pathways - Acholeplasma oculi (part 3 of 3)
KEGG pathway aoc01100
Organism: Acholeplasma oculi (Prokaryotes > Bacteria > Mycoplasmatota > Acholeplasma)
Genes are placed on KEGG's reference pathway by orthology. The organism may not use every step.

Further reactions:
  Cytidine <=> Cytosine. Cytidine + Orthophosphate <=> Cytosine + alpha-D-Ribose 1-phosphate (R02296, EC 2.4.2.2). Catalysed by pyrimidine-nucleoside phosphorylase: deoA.
  CMP <=> Cytidine. ATP + Cytidine <=> ADP + CMP (R00513, EC 2.7.1.48). Catalysed by uridine kinase: udk (Aocu_03440), Aocu_10550.
  CMP <=> Cytidine. UTP + Cytidine <=> UDP + CMP (R00516). Catalysed by uridine kinase: udk, Aocu_10550.
  CMP <=> Cytidine. GTP + Cytidine <=> GDP + CMP (R00517, EC 2.7.1.48). Catalysed by uridine kinase: udk, Aocu_10550.
  CMP <=> Cytidine. dATP + Cytidine <=> dADP + CMP (R01548). Catalysed by uridine kinase: udk, Aocu_10550.
  CMP <=> Cytidine. dGTP + Cytidine <=> dGDP + CMP (R02091). Catalysed by uridine kinase: udk, Aocu_10550.
  CMP <=> Cytidine. dCTP + Cytidine <=> dCDP + CMP (R02371). Catalysed by uridine kinase: udk, Aocu_10550.
  CMP <=> Cytidine. dUTP + Cytidine <=> dUDP + CMP (R02372). Catalysed by uridine kinase: udk, Aocu_10550.
  CDP <=> CMP. ATP + CMP <=> ADP + CDP (R00512, EC 2.7.4.25). Catalysed by CMP/dCMP kinase: cmk (Aocu_09970).
  dUDP <=> dUMP. ATP + dUMP <=> ADP + dUDP (R02098, EC 2.7.4.9). Catalysed by dTMP kinase: tmk.
  dUMP <=> dCMP. dCMP + H2O <=> dUMP + Ammonia (R01663, EC 3.5.4.12). Catalysed by dCMP deaminase: comEB (Aocu_09270).
  dUTP <=> UTP. UTP + Formate <=> dUTP + CO2 + H2O (R11635, EC 1.1.98.6). Catalysed by ribonucleoside-triphosphate reductase (formate): nrdD.
  CTP <=> dCTP. CTP + Formate <=> dCTP + CO2 + H2O (R11636, EC 1.1.98.6). Catalysed by ribonucleoside-triphosphate reductase (formate): nrdD.
  L-Serine <=> Dehydroalanine. L-Serine <=> Dehydroalanine + H2O (R00590, EC 4.3.1.17). Catalysed by L-serine dehydratase: sdaA.
  L-Serine <=> 5,10-Methylenetetrahydromethanopterin. L-Serine + 5,6,7,8-Tetrahydromethanopterin <=> 5,10-Methylenetetrahydromethanopterin + Glycine + H2O (R09099, EC 2.1.2.1). Catalysed by glycine hydroxymethyltransferase: glyA.
  Chitin <=> N-Acetyl-D-glucosamine. Chitin + H2O <=> N-Acetyl-D-glucosamine + Chitin (R01206, EC 3.2.1.14). Catalysed by chitinase: Aocu_01140.
  Chitin <=> Chitobiose. Chitin + H2O <=> Chitobiose + Chitin (R02334, EC 3.2.1.14). Catalysed by chitinase: Aocu_01140.
  Chitobiose <=> N-Acetyl-D-glucosamine. Chitobiose + H2O <=> 2 N-Acetyl-D-glucosamine (R00022, EC 3.2.1.52). Catalysed by beta-N-acetylhexosaminidase: nagZ (Aocu_11800); hexosaminidase: Aocu_03000.
  Hydroxyproline <=> L-1-Pyrroline-3-hydroxy-5-carboxylate. Hydroxyproline + NAD+ <=> L-1-Pyrroline-3-hydroxy-5-carboxylate + NADH + H+ (R03291, EC 1.5.1.2). Catalysed by pyrroline-5-carboxylate reductase: proC.
  Hydroxyproline <=> L-1-Pyrroline-3-hydroxy-5-carboxylate. Hydroxyproline + NADP+ <=> L-1-Pyrroline-3-hydroxy-5-carboxylate + NADPH + H+ (R03293, EC 1.5.1.2). Catalysed by pyrroline-5-carboxylate reductase: proC.
  alpha-D-Ribose 1-phosphate <=> D-Ribose 5-phosphate (R01057, EC 5.4.2.2, 5.4.2.7). Catalysed by phosphoglucomutase: pgm; phosphopentomutase: deoB (Aocu_07500).
  UMP <=> UTP. UTP + H2O <=> UMP + Diphosphate (R00662, EC 3.6.1.-). Catalysed by nucleoside triphosphate pyrophosphatase: maf.
  UMP <=> Uridine. UMP + H2O <=> Uridine + Orthophosphate (R00963, EC 3.1.3.5). Catalysed by 5'/3'-nucleotidase: surE.
  UMP <=> Uracil. UMP + Diphosphate <=> Uracil + 5-Phospho-alpha-D-ribose 1-diphosphate (R00966, EC 2.4.2.9). Catalysed by uracil phosphoribosyltransferase: upp (Aocu_12610).
  UMP <=> Uridine. UTP + Uridine <=> UDP + UMP (R00967). Catalysed by uridine kinase: udk, Aocu_10550.
  UMP <=> Uridine. GTP + Uridine <=> GDP + UMP (R00968, EC 2.7.1.48). Catalysed by uridine kinase: udk, Aocu_10550.
  UMP <=> Uridine. ITP + Uridine <=> IDP + UMP (R00970). Catalysed by uridine kinase: udk, Aocu_10550.
  UMP <=> Uridine. dGTP + Uridine <=> dGDP + UMP (R01880). Catalysed by uridine kinase: udk, Aocu_10550.
  UMP <=> Uridine. dTTP + Uridine <=> dTDP + UMP (R02097). Catalysed by uridine kinase: udk, Aocu_10550.
  UMP <=> Uridine. dCTP + Uridine <=> dCDP + UMP (R02327). Catalysed by uridine kinase: udk, Aocu_10550.
  UMP <=> Uridine. dUTP + Uridine <=> dUDP + UMP (R02332). Catalysed by uridine kinase: udk, Aocu_10550.
  Thiamin diphosphate <=> Thiamin monophosphate. Thiamin diphosphate + H2O <=> Thiamin monophosphate + Orthophosphate (R00615, EC 3.6.1.-). Catalysed by ribosome biogenesis GTPase / thiamine phosphate phosphatase: rsgA.
  Thiamin diphosphate <=> Thiamin triphosphate. Thiamin diphosphate + ADP <=> Thiamin triphosphate + AMP (R11319, EC 2.7.4.3). Catalysed by adenylate kinase: adk.
  meso-2,6-Diaminoheptanedioate <=> UDP-N-acetylmuramoyl-L-alanyl-gamma-D-glutamyl-meso-2,6-diaminopimelate. ATP + UDP-N-acetylmuramoyl-L-alanyl-D-glutamate + meso-2,6-Diaminoheptanedioate <=> ADP + Orthophosphate + UDP-N-acetylmuramoyl-L-alanyl-gamma-D-glutamyl-meso-2,6-diaminopimelate (R02788, EC 6.3.2.13). Catalysed by UDP-N-acetylmuramoyl-L-alanyl-D-glutamate--2,6-diaminopimelate ligase: Aocu_02850.
  Sucrose <=> D-Glucose + D-Fructose. Sucrose + H2O <=> D-Fructose + D-Glucose (R00801, EC 3.2.1.10, 3.2.1.26). Catalysed by oligo-1,6-glucosidase: malL; beta-fructofuranosidase: Aocu_01420, Aocu_01560.
  Cellobiose <=> D-Glucose. Cellobiose + H2O <=> 2 D-Glucose (R00306, EC 3.2.1.21). Catalysed by beta-glucosidase: Aocu_07840, bglX.
  Cellobiose <=> D-Glucose 1-phosphate. Cellobiose + Orthophosphate <=> D-Glucose 1-phosphate + D-Glucose (R00952, EC 2.4.1.20). Catalysed by cellobiose phosphorylase: Aocu_03900, Aocu_07980.
  Cellodextrin <=> Cellobiose. Cellodextrin + (n-2) H2O <=> (n-2) D-Glucose + Cellobiose (R02887, EC 3.2.1.21). Catalysed by beta-glucosidase: Aocu_07840, bglX.
  1,3-beta-D-Glucan <=> D-Glucose. 1,3-beta-D-Glucan + H2O <=> D-Glucose + 1,3-beta-D-Glucan (R00308, EC 3.2.1.58). Catalysed by glucan 1,3-beta-glucosidase: Aocu_05710.
  beta-D-Glucoside <=> D-Glucose. beta-D-Glucoside + H2O <=> D-Glucose + ROH (R03527, EC 3.2.1.21). Catalysed by beta-glucosidase: Aocu_07840, bglX.
  D-Glucuronolactone <=> D-Glucarate. D-Glucuronolactone + NAD+ + 2 H2O <=> D-Glucarate + NADH + H+ (R02957, EC 1.2.1.3). Catalysed by aldehyde dehydrogenase (NAD+): alkH.
  Indole-3-acetaldehyde <=> Indole-3-acetate. Indole-3-acetaldehyde + NAD+ + H2O <=> Indole-3-acetate + NADH + H+ (R02678, EC 1.2.1.3). Catalysed by aldehyde dehydrogenase (NAD+): alkH.
  Nicotinate D-ribonucleotide <=> Nicotinate. Nicotinate D-ribonucleotide + Diphosphate + ADP + Orthophosphate <=> Nicotinate + 5-Phospho-alpha-D-ribose 1-diphosphate + ATP + H2O + H+ (R01724, EC 6.3.4.21). Catalysed by nicotinate phosphoribosyltransferase: pncB (Aocu_06360).
  Nicotinate D-ribonucleotide <=> Nicotinate D-ribonucleoside. Nicotinate D-ribonucleotide + H2O <=> Nicotinate D-ribonucleoside + Orthophosphate (R03346, EC 3.1.3.5). Catalysed by 5'/3'-nucleotidase: surE.
  Nicotinate D-ribonucleoside <=> Nicotinate. Nicotinate D-ribonucleoside + Orthophosphate <=> Nicotinate + alpha-D-Ribose 1-phosphate + H+ (R02295, EC 2.4.2.1). Catalysed by purine-nucleoside phosphorylase: deoD.
  dGDP <=> dGTP. dGTP + Pyruvate <=> dGDP + Phosphoenolpyruvate (R01858, EC 2.7.1.40). Catalysed by pyruvate kinase: pykF.
  dGDP <=> dGMP. ATP + dGMP <=> ADP + dGDP (R02090, EC 2.7.4.8). Catalysed by guanylate kinase: gmk.
  dCDP <=> dCMP. ATP + dCMP <=> ADP + dCDP (R01665, EC 2.7.4.25). Catalysed by CMP/dCMP kinase: cmk.
  L-Alanine <=> Pyruvate. L-Alanine + NAD+ + H2O <=> Pyruvate + Ammonia + NADH + H+ (R00396, EC 1.4.1.1). Catalysed by alanine dehydrogenase: ald (Aocu_03840).
  2,3-Dihydroxytoluene <=> 2-Hydroxy-6-keto-2,4-heptadienoate. 2,3-Dihydroxytoluene + Oxygen <=> 2-Hydroxy-6-keto-2,4-heptadienoate (R04089, EC 1.13.11.2). Catalysed by catechol 2,3-dioxygenase: Aocu_12930.
  Indole <=> L-Tryptophan. L-Serine + Indole <=> L-Tryptophan + H2O (R00674, EC 4.2.1.20). Catalysed by tryptophan synthase beta chain: trpB.
  2-Dehydro-3-deoxy-D-gluconate <=> (4S)-4,6-Dihydroxy-2,5-dioxohexanoate. 2-Dehydro-3-deoxy-D-gluconate + NAD+ <=> (4S)-4,6-Dihydroxy-2,5-dioxohexanoate + NADH + H+ (R01542, EC 1.1.1.127). Catalysed by 2-dehydro-3-deoxy-D-gluconate 5-dehydrogenase: kduD (Aocu_11480).
  Thymine <=> Thymidine. Thymidine + Orthophosphate <=> Thymine + 2-Deoxy-D-ribose 1-phosphate (R01570, EC 2.4.2.2). Catalysed by pyrimidine-nucleoside phosphorylase: deoA.
  Thymidine <=> dTMP. ATP + Thymidine <=> ADP + dTMP (R01567, EC 2.7.1.21). Catalysed by thymidine kinase: tdk (Aocu_13840).
  dTTP <=> dTMP. dTTP + H2O <=> dTMP + Diphosphate (R11323, EC 3.6.1.-). Catalysed by nucleoside triphosphate pyrophosphatase: maf.
  Thymidine <=> dTMP. dTMP + H2O <=> Thymidine + Orthophosphate (R01569, EC 3.1.3.5). Catalysed by 5'/3'-nucleotidase: surE.
  Biotin <=> Biotinyl-5'-AMP. ATP + Biotin <=> Diphosphate + Biotinyl-5'-AMP (R01074, EC 6.3.4.15). Catalysed by BirA family transcriptional regulator, biotin operon repressor / biotin---[acetyl-CoA-carboxylase] ligase: birA (Aocu_06080).
  Biotinyl-5'-AMP <=> Holo-[carboxylase]. Biotinyl-5'-AMP + Apo-[carboxylase] <=> AMP + Holo-[carboxylase] (R05145, EC 6.3.4.15). Catalysed by BirA family transcriptional regulator, biotin operon repressor / biotin---[acetyl-CoA-carboxylase] ligase: birA.
  Starch <=> Dextrin. Starch <=> Dextrin + Maltose (R02112, EC 3.2.1.1, 3.2.1.133). Catalysed by alpha-amylase: Aocu_07370; cyclomaltodextrinase / maltogenic alpha-amylase / neopullulanase: nplT (Aocu_07290), Aocu_07300.
  Cyclomaltodextrin <=> Maltodextrin. Cyclomaltodextrin + H2O <=> Maltodextrin (R03122, EC 3.2.1.54). Catalysed by cyclomaltodextrinase / maltogenic alpha-amylase / neopullulanase: nplT, Aocu_07300.
  Maltodextrin <=> Maltose. Maltodextrin + H2O <=> Maltose (R11262, EC 3.2.1.1, 3.2.1.133). Catalysed by alpha-amylase: Aocu_07370; cyclomaltodextrinase / maltogenic alpha-amylase / neopullulanase: nplT, Aocu_07300.
  Maltose <=> D-Glucose. Amylose + n D-Glucose <=> n Maltose (R05196, EC 2.4.1.25). Catalysed by 4-alpha-glucanotransferase: malQ.
  Tetrahydrobiopterin <=> 7,8-Dihydrobiopterin. Tetrahydrobiopterin + NADP+ <=> 7,8-Dihydrobiopterin + NADPH + H+ (R11765, EC 1.5.1.3). Catalysed by dihydrofolate reductase: folA.
  Naringenin <=> Naringenin 7-O-beta-D-glucoside. Naringenin 7-O-beta-D-glucoside + H2O <=> Naringenin + beta-D-Glucose (R13081, EC 3.2.1.21). Catalysed by beta-glucosidase: Aocu_07840, bglX.
  (S)-4-Hydroxymandelonitrile <=> Dhurrin. Dhurrin + H2O <=> (S)-4-Hydroxymandelonitrile + beta-D-Glucose (R10035, EC 3.2.1.21). Catalysed by beta-glucosidase: Aocu_07840, bglX.
  3-Dehydrosphinganine <=> Oxidized ceramide. 3-Dehydrosphinganine + Acyl-CoA <=> Oxidized ceramide + CoA (R13552, EC 2.3.1.-). Catalysed by bacterial ceramide synthase: Aocu_05720.
  N-Acylsphingosine <=> Glucosylceramide. Glucosylceramide + H2O <=> D-Glucose + N-Acylsphingosine (R01498, EC 3.2.1.45). Catalysed by glucosylceramidase: Aocu_07950.
  Propanoate <=> Propanoyl phosphate. ATP + Propanoate <=> ADP + Propanoyl phosphate (R01353, EC 2.7.2.1). Catalysed by acetate kinase: ackA.
  D-Tagatose 6-phosphate <=> D-Tagatose 1,6-bisphosphate. D-Tagatose 6-phosphate + ATP <=> D-Tagatose 1,6-bisphosphate + ADP (R03236, EC 2.7.1.11). Catalysed by 6-phosphofructokinase 1: pfkA2; ATP-dependent phosphofructokinase / diphosphate-dependent phosphofructokinase: pfkA1.
  D-Tagatose 6-phosphate <=> D-Tagatose 1,6-bisphosphate. CTP + D-Tagatose 6-phosphate <=> CDP + D-Tagatose 1,6-bisphosphate (R03237, EC 2.7.1.11). Catalysed by 6-phosphofructokinase 1: pfkA2.
  D-Tagatose 6-phosphate <=> D-Tagatose 1,6-bisphosphate. UTP + D-Tagatose 6-phosphate <=> UDP + D-Tagatose 1,6-bisphosphate (R03238, EC 2.7.1.11). Catalysed by 6-phosphofructokinase 1: pfkA2.
  D-Tagatose 6-phosphate <=> D-Tagatose 1,6-bisphosphate. ITP + D-Tagatose 6-phosphate <=> IDP + D-Tagatose 1,6-bisphosphate (R03239, EC 2.7.1.11). Catalysed by 6-phosphofructokinase 1: pfkA2.
  4-Aminobutyraldehyde <=> 4-Aminobutanoate. 4-Aminobutyraldehyde + NADP+ + H2O <=> 4-Aminobutanoate + NADPH + H+ (R01986, EC 1.2.1.3). Catalysed by aldehyde dehydrogenase (NAD+): alkH.
  4-Aminobutyraldehyde <=> 4-Aminobutanoate. 4-Aminobutyraldehyde + NAD+ + H2O <=> 4-Aminobutanoate + NADH + H+ (R02549, EC 1.2.1.3). Catalysed by aldehyde dehydrogenase (NAD+): alkH.
  3,4-Dihydroxymandelaldehyde <=> 3,4-Dihydroxyphenylethyleneglycol. 3,4-Dihydroxyphenylethyleneglycol + NAD+ <=> 3,4-Dihydroxymandelaldehyde + NADH + H+ (R04880, EC 1.1.1.1). Catalysed by acetaldehyde dehydrogenase / alcohol dehydrogenase: adhE2.
  3'-Phosphoadenylyl sulfate <=> Adenylyl sulfate. 3'-Phosphoadenylyl sulfate + H2O <=> Adenylyl sulfate + Orthophosphate (R00508, EC 3.1.3.7). Catalysed by bifunctional oligoribonuclease and PAP phosphatase NrnA: Aocu_14550.
  UDP-L-arabinose <=> UDP-L-arabinofuranose (R09009, EC 5.4.99.9). Catalysed by UDP-galactopyranose mutase: glf1, glf2.
  Raffinose <=> Melibiose. Raffinose + H2O <=> Melibiose + D-Fructose (R02410, EC 3.2.1.26). Catalysed by beta-fructofuranosidase: Aocu_01420, Aocu_01560.
  Stachyose <=> D-Gal alpha 1->6D-Gal alpha 1->6D-Glucose. Stachyose + H2O <=> D-Gal alpha 1->6D-Gal alpha 1->6D-Glucose + D-Fructose (R03635, EC 3.2.1.26). Catalysed by beta-fructofuranosidase: Aocu_01420, Aocu_01560.
  sn-Glycerol 3-phosphate <=> Glycerone phosphate. sn-Glycerol 3-phosphate + NAD+ <=> Glycerone phosphate + NADH + H+ (R00842, EC 1.1.1.94). Catalysed by glycerol-3-phosphate dehydrogenase (NAD(P)+): gpsA (Aocu_09940).
  sn-Glycerol 3-phosphate <=> Glycerone phosphate. sn-Glycerol 3-phosphate + NADP+ <=> Glycerone phosphate + NADPH + H+ (R00844, EC 1.1.1.94). Catalysed by glycerol-3-phosphate dehydrogenase (NAD(P)+): gpsA.
  sn-Glycerol 3-phosphate <=> 1-Acyl-sn-glycerol 3-phosphate. Acyl phosphate + sn-Glycerol 3-phosphate <=> 1-Acyl-sn-glycerol 3-phosphate + Orthophosphate (R12241, EC 2.3.1.275). Catalysed by acyl phosphate:glycerol-3-phosphate acyltransferase: plsY (Aocu_06850).
  1,2-Diacyl-sn-glycerol <=> 1,2-Diacyl-3-alpha-D-glucosyl-sn-glycerol. UDP-glucose + 1,2-Diacyl-sn-glycerol <=> UDP + 1,2-Diacyl-3-alpha-D-glucosyl-sn-glycerol (R10850, EC 2.4.1.337). Catalysed by 1,2-diacylglycerol 3-alpha-glucosyltransferase: lafA (Aocu_06320).
  1,2-Diacyl-3-alpha-D-glucosyl-sn-glycerol <=> alpha-Kojibiosyldiacylglycerol. UDP-glucose + 1,2-Diacyl-3-alpha-D-glucosyl-sn-glycerol <=> UDP + alpha-Kojibiosyldiacylglycerol (R05164, EC 2.4.1.208). Catalysed by 1,2-diacylglycerol-3-alpha-glucose alpha-1,2-glucosyltransferase: lafB (Aocu_06720).
  N-Acetyl-D-glucosamine 6-phosphate <=> N-Acetylmuramic acid 6-phosphate. (R)-Lactate + N-Acetyl-D-glucosamine 6-phosphate <=> N-Acetylmuramic acid 6-phosphate + H2O (R08555, EC 4.2.1.126). Catalysed by N-acetylmuramic acid 6-phosphate etherase: murQ (Aocu_11780).
  Globotriaosylceramide <=> Globoside. H2O + Globoside <=> N-Acetyl-D-galactosamine + Globotriaosylceramide (R05963, EC 3.2.1.52). Catalysed by hexosaminidase: Aocu_03000.
  GM3 <=> GM2. GM2 + H2O <=> GM3 + N-Acetyl-D-galactosamine (R06004, EC 3.2.1.52). Catalysed by hexosaminidase: Aocu_03000.
  5-Dehydro-4-deoxy-D-glucuronate <=> (4S)-4,6-Dihydroxy-2,5-dioxohexanoate (R04383, EC 5.3.1.17). Catalysed by 4-deoxy-L-threo-5-hexosulose-uronate ketol-isomerase: kduI (Aocu_11490).
  CDP-diacylglycerol <=> Phosphatidylglycerophosphate. CDP-diacylglycerol + sn-Glycerol 3-phosphate <=> CMP + Phosphatidylglycerophosphate (R01801, EC 2.7.8.5). Catalysed by CDP-diacylglycerol---glycerol-3-phosphate 3-phosphatidyltransferase: pgsA (Aocu_10160).
  Phosphatidylglycerophosphate <=> Phosphatidylglycerol. Phosphatidylglycerophosphate + H2O <=> Phosphatidylglycerol + Orthophosphate (R02029, EC 3.1.3.27). Catalysed by phosphatidylglycerophosphatase: yqeG (Aocu_10260).
  Cardiolipin <=> Phosphatidylglycerol. 2 Phosphatidylglycerol <=> Cardiolipin + Glycerol (R07390, EC 2.7.8.-). Catalysed by cardiolipin synthase A/B: cls (Aocu_14230).
  D-Glucose 6-phosphate <=> D-Fructose 6-phosphate (R00771, EC 5.3.1.9). Catalysed by glucose-6-phosphate isomerase: pgi.
  Lactosylceramide sulfate <=> Gangliotriaosylceramide-II3 sulfate. Gangliotriaosylceramide-II3 sulfate + H2O <=> Lactosylceramide sulfate + N-Acetyl-D-galactosamine (R12963, EC 3.2.1.52). Catalysed by hexosaminidase: Aocu_03000.
  Glutathione disulfide <=> Glutathione. Hydrogen peroxide + 2 Glutathione <=> Glutathione disulfide + 2 H2O (R00274, EC 1.11.1.9). Catalysed by glutathione peroxidase: Aocu_07410, Aocu_08240.
  4-Hydroxy-2-oxoglutarate <=> Glyoxylate. 4-Hydroxy-2-oxoglutarate <=> Pyruvate + Glyoxylate (R00470, EC 4.1.3.42). Catalysed by 2-dehydro-3-deoxyphosphogluconate aldolase / (4S)-4-hydroxy-2-oxoglutarate aldolase: eda.
  L-Asparagine <=> L-Aspartate. L-Asparagine + H2O <=> L-Aspartate + Ammonia (R00485, EC 3.5.1.1). Catalysed by L-asparaginase: ansA (Aocu_07510).
  L-Asparagine <=> L-Aspartate. ATP + L-Aspartate + L-Glutamine + H2O <=> AMP + Diphosphate + L-Asparagine + L-Glutamate (R00578, EC 6.3.5.4). Catalysed by asparagine synthase (glutamine-hydrolysing): asnB (Aocu_08040).
  ITP <=> IMP. ITP + H2O <=> IMP + Diphosphate (R00720, EC 3.6.1.66). Catalysed by XTP/dITP diphosphohydrolase: rdgB.
  Ethanol <=> Acetaldehyde. Ethanol + NAD+ <=> Acetaldehyde + NADH + H+ (R00754, EC 1.1.1.1). Catalysed by acetaldehyde dehydrogenase / alcohol dehydrogenase: adhE2.
  Butanal <=> Butanoyl-CoA. Butanal + CoA + NAD+ <=> Butanoyl-CoA + NADH + H+ (R01172, EC 1.2.1.10). Catalysed by acetaldehyde dehydrogenase / alcohol dehydrogenase: adhE2.
  Deoxycytidine <=> dCMP. dCMP + H2O <=> Deoxycytidine + Orthophosphate (R01664, EC 3.1.3.5). Catalysed by 5'/3'-nucleotidase: surE.
  (R)-S-Lactoylglutathione <=> (R)-Lactate. (R)-S-Lactoylglutathione + H2O <=> Glutathione + (R)-Lactate (R01736, EC 3.1.2.6). Catalysed by hydroxyacylglutathione hydrolase: Aocu_05190, Aocu_09570.
  Imidazole-4-acetaldehyde <=> Imidazole-4-acetate. Imidazole-4-acetaldehyde + NAD+ + H2O <=> Imidazole-4-acetate + NADH + H+ (R04065, EC 1.2.1.3). Catalysed by aldehyde dehydrogenase (NAD+): alkH.
  (S)-Lactaldehyde <=> Methylglyoxal. (S)-Lactaldehyde + NADP+ <=> Methylglyoxal + NADPH + H+ (R02260, EC 1.1.1.283). Catalysed by methylglyoxal/glyoxal reductase: Aocu_10590.
  Nicotinamide-beta-riboside <=> Nicotinamide. Nicotinamide-beta-riboside + Orthophosphate <=> Nicotinamide + alpha-D-Ribose 1-phosphate (R02294, EC 2.4.2.1). Catalysed by purine-nucleoside phosphorylase: deoD.
  Nicotinamide-beta-riboside <=> Nicotinamide D-ribonucleotide. Nicotinamide D-ribonucleotide + H2O <=> Nicotinamide-beta-riboside + Orthophosphate (R02323, EC 3.1.3.5). Catalysed by 5'/3'-nucleotidase: surE.
  Nicotinamide D-ribonucleotide <=> NAD+. ATP + Nicotinamide D-ribonucleotide <=> Diphosphate + NAD+ (R00137, EC 2.7.7.18). Catalysed by nicotinate-nucleotide adenylyltransferase: Aocu_06960.
  Nicotinamide D-ribonucleotide <=> Nicotinate D-ribonucleotide. Nicotinamide D-ribonucleotide + H2O <=> Nicotinate D-ribonucleotide + Ammonia (R02322, EC 3.5.1.42). Catalysed by nicotinamide-nucleotide amidase: cinA (Aocu_12740).
  Deoxycytidine <=> Deoxyuridine. Deoxycytidine + H2O <=> Deoxyuridine + Ammonia (R02485, EC 3.5.4.5). Catalysed by cytidine deaminase: cdd.
  Deoxyuridine <=> dUMP. ATP + Deoxyuridine <=> ADP + dUMP (R02099, EC 2.7.1.21). Catalysed by thymidine kinase: tdk.
  Deoxyuridine <=> dUMP. dUMP + H2O <=> Deoxyuridine + Orthophosphate (R02102, EC 3.1.3.5). Catalysed by 5'/3'-nucleotidase: surE.
  Deoxyuridine <=> Uracil. Deoxyuridine + Orthophosphate <=> Uracil + 2-Deoxy-D-ribose 1-phosphate (R02484, EC 2.4.2.2, 2.4.2.1). Catalysed by pyrimidine-nucleoside phosphorylase: deoA; purine-nucleoside phosphorylase: deoD.
  beta-D-Fructose 6-phosphate <=> alpha-D-Glucose 6-phosphate. alpha-D-Glucose 6-phosphate <=> beta-D-Fructose 6-phosphate (R02740, EC 5.3.1.9). Catalysed by glucose-6-phosphate isomerase: pgi.
  2-Deoxy-D-ribose 1-phosphate <=> 2-Deoxy-D-ribose 5-phosphate (R02749, EC 5.4.2.7). Catalysed by phosphopentomutase: deoB.
  2-Deoxy-D-ribose 5-phosphate <=> D-Glyceraldehyde 3-phosphate. 2-Deoxy-D-ribose 5-phosphate <=> D-Glyceraldehyde 3-phosphate + Acetaldehyde (R01066, EC 4.1.2.4). Catalysed by deoxyribose-phosphate aldolase: deoC (Aocu_07670).
  3-Oxoacyl-[acyl-carrier protein] <=> (3R)-3-Hydroxyacyl-[acyl-carrier protein]. (3R)-3-Hydroxyacyl-[acyl-carrier protein] + NADP+ <=> 3-Oxoacyl-[acyl-carrier protein] + NADPH + H+ (R02767, EC 1.1.1.100). Catalysed by 3-oxoacyl-[acyl-carrier protein] reductase: fabG1, fabG2.
  (3R)-3-Hydroxyacyl-[acyl-carrier protein] <=> trans-2,3-Dehydroacyl-[acyl-carrier protein]. (3R)-3-Hydroxyacyl-[acyl-carrier protein] <=> trans-2,3-Dehydroacyl-[acyl-carrier protein] + H2O (R10208, EC 4.2.1.59). Catalysed by 3-hydroxyacyl-[acyl-carrier-protein] dehydratase: fabA.
  XTP <=> Xanthosine 5'-phosphate. XTP + H2O <=> Xanthosine 5'-phosphate + Diphosphate (R02720, EC 3.6.1.66). Catalysed by XTP/dITP diphosphohydrolase: rdgB.
  Pantetheine <=> Pantetheine 4'-phosphate. ATP + Pantetheine <=> ADP + Pantetheine 4'-phosphate (R02971, EC 2.7.1.33). Catalysed by type III pantothenate kinase: coaX.
  3-Mercaptolactate <=> Mercaptopyruvate. 3-Mercaptolactate + NAD+ <=> Mercaptopyruvate + NADH + H+ (R03104, EC 1.1.1.27). Catalysed by L-lactate dehydrogenase: ldh.
  4-Trimethylammoniobutanal <=> 4-Trimethylammoniobutanoate. 4-Trimethylammoniobutanal + NAD+ + H2O <=> 4-Trimethylammoniobutanoate + NADH + H+ (R03283, EC 1.2.1.3). Catalysed by aldehyde dehydrogenase (NAD+): alkH.
  2',3'-Cyclic AMP <=> 3'-AMP. 2',3'-Cyclic AMP + H2O <=> 3'-AMP (R03537, EC 3.1.4.16). Catalysed by 2',3'-cyclic-nucleotide 2'-phosphodiesterase: Aocu_10060.
  3'-AMP <=> Adenosine. 3'-AMP + H2O <=> Adenosine + Orthophosphate (R01562, EC 3.1.3.6). Catalysed by 5'/3'-nucleotidase: surE.
  2',3'-Cyclic UMP <=> 3'-UMP. 2',3'-Cyclic UMP + H2O <=> 3'-UMP (R03538, EC 3.1.4.16). Catalysed by 2',3'-cyclic-nucleotide 2'-phosphodiesterase: Aocu_10060.
  3'-UMP <=> Uridine. 3'-UMP + H2O <=> Uridine + Orthophosphate (R01877, EC 3.1.3.6). Catalysed by 5'/3'-nucleotidase: surE.
  D-Allose <=> D-Allose 6-phosphate. ATP + D-Allose <=> ADP + D-Allose 6-phosphate (R03576, EC 2.7.1.55). Catalysed by allose kinase: glk (Aocu_06710).
  D-Allose 6-phosphate <=> D-Allulose 6-phosphate (R09030, EC 5.3.1.6). Catalysed by ribose 5-phosphate isomerase B: rpiB.
  L-Selenocysteine <=> L-Alanine + Hydrogen selenide. L-Selenocysteine + Reduced acceptor <=> Hydrogen selenide + L-Alanine + Acceptor (R03599, EC 4.4.1.16). Catalysed by cysteine desulfurase / selenocysteine lyase: sufS (Aocu_02780).
  Glutaminyl-tRNA <=> L-Glutamine. ATP + L-Glutamine + tRNA(Gln) <=> AMP + Diphosphate + Glutaminyl-tRNA (R03652, EC 6.1.1.18). Catalysed by glutaminyl-tRNA synthetase: glnS (Aocu_00430).
  L-Glutamyl-tRNA(Gln) <=> L-Glutamate. ATP + L-Glutamate + tRNA(Gln) <=> AMP + Diphosphate + L-Glutamyl-tRNA(Gln) (R03651, EC 6.1.1.24). Catalysed by nondiscriminating glutamyl-tRNA synthetase: gltX.
  2',3'-Cyclic CMP <=> 3'-CMP. 2',3'-Cyclic CMP + H2O <=> 3'-CMP (R03929, EC 3.1.4.16). Catalysed by 2',3'-cyclic-nucleotide 2'-phosphodiesterase: Aocu_10060.
  3'-CMP <=> Cytidine. 3'-CMP + H2O <=> Cytidine + Orthophosphate (R02370, EC 3.1.3.6). Catalysed by 5'/3'-nucleotidase: surE.
  Globoside <=> alpha-D-Galactosyl-(1->4)-beta-D-galactosyl-(1->4)-beta-D-glucosyl-(1<->1)-ceramide. alpha-D-Galactosyl-(1->4)-beta-D-galactosyl-(1->4)-beta-D-glucosyl-(1<->1)-ceramide + N-Acetyl-D-galactosamine <=> Globoside + H2O (R04184, EC 3.2.1.52). Catalysed by hexosaminidase: Aocu_03000.
  N-Acetyl-D-galactosaminyl-(N-acetylneuraminyl)-D-galactosyl-D-glucosylceramide <=> GM3. N-Acetyl-D-galactosaminyl-(N-acetylneuraminyl)-D-galactosyl-D-glucosylceramide + H2O <=> GM3 + N-Acetyl-D-galactosamine (R04586, EC 3.2.1.52). Catalysed by hexosaminidase: Aocu_03000.
  5-Hydroxyindoleacetaldehyde <=> 5-Hydroxyindoleacetate. 5-Hydroxyindoleacetaldehyde + NAD+ + H2O <=> 5-Hydroxyindoleacetate + H+ + NADH (R04903, EC 1.2.1.3). Catalysed by aldehyde dehydrogenase (NAD+): alkH.
  L-Selenomethionine <=> Selenomethionyl-tRNA(Met). ATP + L-Selenomethionine + tRNA(Met) <=> AMP + Diphosphate + Selenomethionyl-tRNA(Met) (R04773, EC 6.1.1.10). Catalysed by methionyl-tRNA synthetase: metG (Aocu_13220).
  GA2 <=> Lactosylceramide. GA2 + H2O <=> Lactosylceramide + N-Acetyl-D-galactosamine (R03492, EC 3.2.1.52). Catalysed by hexosaminidase: Aocu_03000.
  2',3'-Cyclic GMP <=> Guanosine 3'-phosphate. 2',3'-Cyclic GMP + H2O <=> Guanosine 3'-phosphate (R05135, EC 3.1.4.16). Catalysed by 2',3'-cyclic-nucleotide 2'-phosphodiesterase: Aocu_10060.
  Guanosine 3'-phosphate <=> Guanosine. Guanosine 3'-phosphate + H2O <=> Guanosine + Orthophosphate (R02148, EC 3.1.3.6). Catalysed by 5'/3'-nucleotidase: surE.
  trans-3-Chloroacrylic acid <=> trans-3-Chloroallyl aldehyde. trans-3-Chloroallyl aldehyde + H2O <=> trans-3-Chloroacrylic acid + 2 H+ (R05237, EC 1.2.1.3). Catalysed by aldehyde dehydrogenase (NAD+): alkH.
  trans-3-Chloroallyl aldehyde <=> trans-3-Chloro-2-propene-1-ol. trans-3-Chloro-2-propene-1-ol + NAD+ <=> trans-3-Chloroallyl aldehyde + NADH + H+ (R05233, EC 1.1.1.1). Catalysed by acetaldehyde dehydrogenase / alcohol dehydrogenase: adhE2.
  cis-3-Chloroacrylic acid <=> cis-3-Chloroallyl aldehyde. cis-3-Chloroallyl aldehyde + H2O <=> cis-3-Chloroacrylic acid + 2 H+ (R05238, EC 1.2.1.3). Catalysed by aldehyde dehydrogenase (NAD+): alkH.
  cis-3-Chloroallyl aldehyde <=> cis-3-Chloro-2-propene-1-ol. cis-3-Chloro-2-propene-1-ol + NAD+ <=> cis-3-Chloroallyl aldehyde + NADH + H+ (R05234, EC 1.1.1.1). Catalysed by acetaldehyde dehydrogenase / alcohol dehydrogenase: adhE2.
  Chloroacetic acid <=> Chloroacetaldehyde. Chloroacetaldehyde + NAD+ + H2O <=> Chloroacetic acid + NADH + H+ (R05286, EC 1.2.1.3). Catalysed by aldehyde dehydrogenase (NAD+): alkH.
  4-Chlorocatechol <=> 5-Chloro-2-hydroxymuconic semialdehyde. 4-Chlorocatechol + Oxygen <=> 5-Chloro-2-hydroxymuconic semialdehyde (R05406, EC 1.13.11.2). Catalysed by catechol 2,3-dioxygenase: Aocu_12930.
  (R)-Lipoate <=> Lipoyl-AMP. ATP + (R)-Lipoate <=> Diphosphate + Lipoyl-AMP (R07770, EC 6.3.1.20). Catalysed by lipoate---protein ligase: lplA1, lplA2.
  Linamarin <=> Acetone cyanohydrin. Linamarin + H2O <=> Acetone cyanohydrin + beta-D-Glucose (R10040, EC 3.2.1.21). Catalysed by beta-glucosidase: Aocu_07840, bglX.
  (S)-2-Aminobutanoate <=> 2-Oxobutanoate. (S)-2-Aminobutanoate + 2-Oxoglutarate <=> 2-Oxobutanoate + L-Glutamate (R10991, EC 2.6.1.42). Catalysed by branched-chain amino acid aminotransferase: ilvE.
  (R)-Lipoate <=> Enzyme N6-(lipoyl)lysine. ATP + (R)-Lipoate + [Lipoyl-carrier protein]-L-lysine <=> Protein N6-(lipoyl)lysine + AMP + Diphosphate (R11143, EC 6.3.1.20). Catalysed by lipoate---protein ligase: lplA1, lplA2.
  Isomaltose <=> D-Glucose. Isomaltose + H2O <=> alpha-D-Glucose + D-Glucose (R01718, EC 3.2.1.10). Catalysed by oligo-1,6-glucosidase: malL.
  Acyl-[acyl-carrier protein] <=> Acyl phosphate. Acyl-[acyl-carrier protein] + Orthophosphate <=> Acyl phosphate + Acyl-carrier protein (R12240, EC 2.3.1.274). Catalysed by phosphate acyltransferase: plsX (Aocu_12350).
  (R)-Lipoate <=> Lipoylprotein. ATP + (R)-Lipoate + Glycine cleavage system H <=> Lipoylprotein + AMP + Diphosphate (R12433, EC 6.3.1.20). Catalysed by lipoate---protein ligase: lplA1, lplA2.
  Dihydrolipoate <=> Dihydrolipoyl-AMP. ATP + Dihydrolipoate <=> Dihydrolipoyl-AMP + Diphosphate (R12434). Catalysed by lipoate---protein ligase: lplA1, lplA2.
  Daidzin <=> Daidzein. Daidzin + H2O <=> Daidzein + beta-D-Glucose (R13051, EC 3.2.1.21). Catalysed by beta-glucosidase: Aocu_07840, bglX.
  Acyl-[acyl-carrier protein] + Malonyl-[acyl-carrier protein] <=> 3-Oxoacyl-[acyl-carrier protein] + CO2 + Acyl-carrier protein (R02768, EC 2.3.1.179). Catalysed by 3-oxoacyl-[acyl-carrier-protein] synthase II: fabF.

Other genes on the map:
  ntpA1 (Aocu_03230): V-type ATP synthase subunit A [K02117; EC 7.1.2.2, 7.2.2.1]
  ntpA2 (Aocu_05030): V-type ATP synthase subunit A [K02117; EC 7.1.2.2, 7.2.2.1]
  ntpB1 (Aocu_03240): V-type ATP synthase subunit B [K02118]
  ntpB2 (Aocu_05040): V-type ATP synthase subunit B [K02118]
  ntpC1 (Aocu_03180): V-type ATP synthase subunit C [K02119]
  ntpC2 (Aocu_05010): V-type ATP synthase subunit C [K02119]
  ntpD1 (Aocu_03250): V-type ATP synthase subunit D [K02120]
  ntpD2 (Aocu_05050): V-type ATP synthase subunit D [K02120]
  ntpE2 (Aocu_05000): V-type ATP synthase subunit E [K02121]
  ntpI1 (Aocu_03190): V-type ATP synthase subunit I [K02123]
  ntpI2 (Aocu_04980): V-type ATP synthase subunit I [K02123]
  ntpK1 (Aocu_03200): V-type ATP synthase subunit K [K02124]
  ntpK2 (Aocu_04990): V-type ATP synthase subunit K [K02124]
  nagB (Aocu_11760): Glucosamine-6-phosphate deaminase [K02564; EC 3.5.99.6]

Modules complete in this genome:
  C10-C20 isoprenoid biosynthesis, bacteria (M00364)
  C1-unit interconversion, prokaryotes (M00140)
  Glycolysis, core module involving three-carbon compounds (M00002)
  PRPP biosynthesis, ribose-5P => PRPP (M00005)
  Pentose phosphate pathway, oxidative phase, glucose-6P => ribulose-5P (M00006)
  Glycine cleavage system (M00621)
  Phosphate acetyltransferase-acetate kinase pathway, acetyl-CoA => acetate (M00579)
  Fatty acid biosynthesis, initiation (M00082)
  Fatty acid biosynthesis, elongation (M00083)
  Pyruvate oxidation, pyruvate => acetyl-CoA (M00307)
  Glycogen degradation, glycogen => glucose-6P (M00855)
  Glycogen biosynthesis, glucose-1P => glycogen/starch (M00854)
  UDP-GlcNAc biosynthesis, prokaryotes, Fru-6P => UDP-GlcNAc (M00909)
  GDP-DDmanHep biosynthesis, sedoheptulose-7P => GDP-DDmanHep (M01028)
  UDP-Galf biosynthesis, UDP-Glc => UDP-Galf (M01004)

Related pathways:
  Glycolysis / Gluconeogenesis; Citrate cycle (TCA cycle); Pentose phosphate pathway; Pentose and glucuronate interconversions; Fructose and mannose metabolism; Galactose metabolism; Fatty acid biosynthesis; Fatty acid degradation; Mycolic acid biosynthesis; Ubiquinone and other terpenoid-quinone biosynthesis; Oxidative phosphorylation; Arginine biosynthesis; Purine metabolism; Pyrimidine metabolism; Alanine, aspartate and glutamate metabolism; Glycine, serine and threonine metabolism; Monobactam biosynthesis; Cysteine and methionine metabolism; Valine, leucine and isoleucine degradation; Valine, leucine and isoleucine biosynthesis; Lysine biosynthesis; Lysine degradation; Arginine and proline metabolism; Benzoate degradation; Tryptophan metabolism; Phenylalanine, tyrosine and tryptophan biosynthesis; Taurine and hypotaurine metabolism; Selenocompound metabolism; Cyanoamino acid metabolism; D-Amino acid metabolism; Glutathione metabolism; Starch and sucrose metabolism; Other glycan degradation; Amino sugar and nucleotide sugar metabolism; Lipopolysaccharide biosynthesis; Biosynthesis of various nucleotide sugars; Exopolysaccharide biosynthesis; Peptidoglycan biosynthesis; Teichoic acid biosynthesis; Glycerolipid metabolism; Glycerophospholipid metabolism; Sphingolipid metabolism; Pyruvate metabolism; Xylene degradation; Chloroalkane and chloroalkene degradation; Naphthalene degradation; Glyoxylate and dicarboxylate metabolism; Propanoate metabolism; Butanoate metabolism; One carbon pool by folate; Methane metabolism; Carbon fixation by Calvin cycle; Other carbon fixation pathways; Thiamine metabolism; Riboflavin metabolism; Nicotinate and nicotinamide metabolism; Pantothenate and CoA biosynthesis; Biotin metabolism; Lipoic acid metabolism; Folate biosynthesis; Porphyrin metabolism; Terpenoid backbone biosynthesis; Carotenoid biosynthesis; Nitrogen metabolism; Degradation of flavonoids; Biosynthesis of various plant secondary metabolites
